Pathway: Caprolactam degradation - Mycobacterium tuberculosis variant bovis BCG Pasteur 1173P2
KEGG pathway mbb00930
Organism: Mycobacterium tuberculosis variant bovis BCG Pasteur 1173P2 (Prokaryotes > Bacteria > Actinomycetota > Mycobacterium)
Genes are placed on KEGG's reference pathway by orthology. The organism may not use every step.
Class: Metabolism > Xenobiotics biodegradation and metabolism

## Reactions
* 5-Carboxy-2-pentenoyl-CoA => (3S)-3-Hydroxyadipyl-CoA. 5-Carboxy-2-pentenoyl-CoA + H2O <=> (3S)-3-Hydroxyadipyl-CoA (R06942, EC 4.2.1.17). Catalysed by enoyl-CoA hydratase: echA8 (BCG_1128c), echA12 (BCG_1533), echA14 (BCG_2504), echA17 (BCG_3063c); 3-hydroxyacyl-CoA dehydrogenase / enoyl-CoA hydratase / 3-hydroxybutyryl-CoA epimerase: fadB (BCG_0912).
* (3S)-3-Hydroxyadipyl-CoA => 3-Oxoadipyl-CoA. (3S)-3-Hydroxyadipyl-CoA + NAD+ <=> 3-Oxoadipyl-CoA + NADH + H+ (R06941, EC 1.1.1.35). Catalysed by 3-hydroxyacyl-CoA dehydrogenase / enoyl-CoA hydratase / 3-hydroxybutyryl-CoA epimerase: fadB.
* Cyclohexane => Cyclohexanol. Cyclohexane + Oxygen + NADH + H+ <=> Cyclohexanol + NAD+ + H2O (R06945, EC 1.14.15.3). Catalysed by alkane 1-monooxygenase: alkB (BCG_3281c).
